Path2Models BMID000000141510: Phenylalanine, tyrosine and tryptophan biosynthesis
Organism: Yersinia pestis (strain Pestoides F)
31 reactions and 23 genes.
The model assigns no subsystems; reactions are grouped by the KEGG pathway of their KEGG reaction, so a group may be only a fragment of its pathway. Arrows are two-way because the pipeline did not curate directions.

1. L-serine hydro-lyase [adding 1-C-(indol-3-yl)glycerol 3-phosphate; L-tryptophan and glyceraldehyde-3-phosphate-forming] (MNXR5139_i), EC 4.2.1.20
   H2O + D-glyceraldehyde 3-phosphate + L-tryptophan zwitterion ⇌ L-serine + (1S,2R)-1-C-(indol-3-yl)glycerol 3-phosphate(2-)  (intracellular)
   Genes: YPDSF_0929 or YPDSF_0930

2. (1S,2R)-1-C-(indol-3-yl)glycerol 3-phosphate D-glyceraldehyde-3-phosphate-lyase (MNXR5141_i), EC 4.1.2.8, 4.2.1.20
   indole + D-glyceraldehyde 3-phosphate ⇌ (1S,2R)-1-C-(indol-3-yl)glycerol 3-phosphate(2-)  (intracellular)
   Genes: YPDSF_0930

3. 1-(2-Carboxyphenylamino)-1-deoxy-D-ribulose-5-phosphate carboxy-lyase(cyclizing) (MNXR3091_i), EC 4.1.1.48
   H(+) + 1-(2-carboxylatophenylamino)-1-deoxy-D-ribulose 5-phosphate(3-) ⇌ CO(2) + H2O + (1S,2R)-1-C-(indol-3-yl)glycerol 3-phosphate(2-)  (intracellular)
   Genes: YPDSF_0928

4. prephenate hydro-lyase (decarboxylating; phenylpyruvate-forming) (MNXR4404_i), EC 1.3.1.12, 4.2.1.51, 4.2.1.91
   H(+) + prephenate ⇌ CO(2) + H2O + keto-phenylpyruvate  (intracellular)
   Genes: YPDSF_3017 or YPDSF_2917

5. L-arogenate hydro-lyase (decarboxylating; L-phenylalanine-forming) (MNXR8552_i), EC 4.2.1.51, 4.2.1.91
   H(+) + L-arogenate(1-) ⇌ CO(2) + H2O + L-phenylalanine  (intracellular)
   Genes: YPDSF_3017 or YPDSF_2917

6. Prephenate:NAD+ oxidoreductase(decarboxylating) (MNXR4402_i), EC 1.3.1.12, 1.3.1.43, 1.3.1.52
   prephenate + NAD(+) ⇌ NADH(2-) + CO(2) + 3-(4-hydroxyphenyl)pyruvate  (intracellular)
   Genes: YPDSF_2918

7. L-tyrosine:2-oxoglutarate aminotransferase (MNXR32524_i), EC 2.6.1.1, 2.6.1.5, 2.6.1.57, 2.6.1.9
   2-oxoglutarate + L-tyrosine zwitterion ⇌ 3-(4-hydroxyphenyl)pyruvate + L-glutamate  (intracellular)
   Genes: YPDSF_2285 or YPDSF_1429 or YPDSF_3650

8. Prephenate:NADP+ oxidoreductase(decarboxylating) (MNXR4403_i), EC 1.3.1.13, 1.3.1.43
   CO(2) + 3-(4-hydroxyphenyl)pyruvate + NADPH ⇌ NADP(+) + prephenate  (intracellular)
   Genes: YPDSF_2918

9. Shikimate:NADP+ 3-oxidoreductase (MNXR55917_i), EC 1.1.1.25, 1.1.1.282
   H(+) + NADPH + 3-Dehydroshikimate ⇌ NADP(+) + shikimate  (intracellular)
   Genes: YPDSF_0169 or YPDSF_1837

10. ATP:shikimate 3-phosphotransferase (MNXR4842_i), EC 2.7.1.71
   H(+) + 3-phosphoshikimate + ADP ⇌ ATP + shikimate  (intracellular)
   Genes: YPDSF_0078 or YPDSF_2844

11. Shikimate:pyrroloquinoline-quinone 3-oxidoreductase (MNXR59365_i), EC 1.1.5.8, 1.1.99.25
   3-Dehydroshikimate + pyrroloquinoline quinol(3-) ⇌ pyrroloquinoline quinone + shikimate  (intracellular)
   Genes: YPDSF_0169 or YPDSF_1837

12. shikimate:NAD+ 3-oxidoreductase (MNXR56274_i), EC 1.1.1.-, 1.1.1.25, 1.1.1.282
   H(+) + NADH(2-) + 3-Dehydroshikimate ⇌ shikimate + NAD(+)  (intracellular)
   Genes: YPDSF_0169 or YPDSF_1837

13. L-phenylalanine:NAD+ oxidoreductase (deaminating) (MNXR7121_i), EC 1.4.1.20, 1.4.1.9
   H2O + NAD(+) + L-phenylalanine ⇌ H(+) + NADH(2-) + NH4(+) + keto-phenylpyruvate  (intracellular)
   Genes: YPDSF_1429 or YPDSF_2285 or YPDSF_3650

14. chorismate pyruvate-lyase (amino-accepting; anthranilate-forming) (MNXR729_i), EC 4.1.3.27
   H(+) + anthranilate + H2O + pyruvate ⇌ NH4(+) + chorismate(2-)  (intracellular)
   Genes: YPDSF_0925 or YPDSF_0926

15. 5-O-(1-Carboxyvinyl)-3-phosphoshikimate phosphate-lyase (chorismate-forming) (MNXR1160_i), EC 4.2.3.5
   chorismate(2-) + phosphate ⇌ 5-O-(1-carboxylatovinyl)-3-phosphonatoshikimate  (intracellular)
   Genes: YPDSF_2009

16. Phosphoenolpyruvate:3-phosphoshikimate 5-O-(1-carboxyvinyl)-transferase (MNXR4464_i), EC 2.5.1.19
   3-phosphoshikimate + phosphoenolpyruvate ⇌ 5-O-(1-carboxylatovinyl)-3-phosphonatoshikimate + phosphate  (intracellular)
   Genes: YPDSF_2305

17. Chorismate pyruvate-lyase (amino-accepting) (MNXR32743_i), EC 4.1.3.27
   H(+) + anthranilate + pyruvate + L-glutamate ⇌ chorismate(2-) + L-glutamine zwitterion  (intracellular)
   Genes: YPDSF_0925 or YPDSF_0926

18. Chorismate pyruvatemutase (MNXR1159_i), EC 5.4.99.5
   chorismate(2-) ⇌ prephenate  (intracellular)
   Genes: YPDSF_2345 or YPDSF_2917 or YPDSF_2918

19. L-arogenate:2-oxoglutarate aminotransferase (MNXR8691_i), EC 2.6.1.57, 2.6.1.78
   oxaloacetate + L-arogenate(1-) ⇌ L-aspartate(1-) + prephenate  (intracellular)
   Genes: YPDSF_3650

20. L-arogenate:2-oxoglutarate aminotransferase (MNXR33976_i), EC 2.6.1.79
   2-oxoglutarate + L-arogenate(1-) ⇌ prephenate + L-glutamate  (intracellular)
   Genes: YPDSF_3650

21. L-Phenylalanine:2-oxoglutarate aminotransferase (MNXR32168_i), EC 2.6.1.1, 2.6.1.24, 2.6.1.42, 2.6.1.5, 2.6.1.57, 2.6.1.58, 2.6.1.60, 2.6.1.7, 2.6.1.9
   2-oxoglutarate + L-phenylalanine ⇌ keto-phenylpyruvate + L-glutamate  (intracellular)
   Genes: YPDSF_3650 or YPDSF_1429 or YPDSF_2285

22. L-Phenylalanine:oxygen oxidoreductase (deaminating) (MNXR10200_i), EC 1.4.3.2
   H2O + dioxygen + L-phenylalanine ⇌ NH4(+) + keto-phenylpyruvate + hydrogen peroxide  (intracellular)
   Genes: YPDSF_1429 or YPDSF_2285 or YPDSF_3650

23. L-Tyrosine:oxygen oxidoreductase (deaminating) (MNXR14134_i), EC 1.4.3.2
   H(+) + H2O + dioxygen + L-tyrosine zwitterion ⇌ H(+) + NH4(+) + 3-(4-hydroxyphenyl)pyruvate + hydrogen peroxide  (intracellular)
   Genes: YPDSF_1429 or YPDSF_2285 or YPDSF_3650

24. L-tyrosine:pyruvate aminotransferase (MNXR18726_i), EC 2.6.1.58
   pyruvate + L-tyrosine zwitterion ⇌ 3-(4-hydroxyphenyl)pyruvate + L-alanine zwitterion  (intracellular)
   Genes: YPDSF_1429 or YPDSF_2285 or YPDSF_3650

25. L-phenylalanine:pyruvate aminotransferase (MNXR8072_i), EC 2.6.1.58
   pyruvate + L-phenylalanine ⇌ keto-phenylpyruvate + L-alanine zwitterion  (intracellular)
   Genes: YPDSF_1429 or YPDSF_2285 or YPDSF_3650

26. L-serine hydro-lyase (adding indole; L-tryptophan-forming) (MNXR5140_i), EC 4.2.1.122, 4.2.1.20
   H2O + L-tryptophan zwitterion ⇌ indole + L-serine  (intracellular)
   Genes: YPDSF_0929 or YPDSF_0930

27. Phosphoenolpyruvate:D-erythrose-4-phosphate C-(1-carboxyvinyl)transferase (phosphate hydrolysing, 2-carboxy-2-oxoethyl-forming) (MNXR1486_i), EC 2.5.1.54, 4.1.2.15
   H2O + D-erythrose 4-phosphate(2-) + phosphoenolpyruvate ⇌ 7-phospho-2-dehydro-3-deoxy-D-arabino-heptonate + phosphate  (intracellular)
   Genes: YPDSF_0738 or YPDSF_3074

28. 2-Dehydro-3-deoxy-D-arabino-heptonate 7-phosphate phosphate-lyase (cyclyzing) (MNXR1594_i), EC 4.2.3.4, 4.6.1.3
   (-)-3-dehydroquinate + phosphate ⇌ 7-phospho-2-dehydro-3-deoxy-D-arabino-heptonate  (intracellular)
   Genes: YPDSF_0079

29. N-(5-Phospho-D-ribosyl)anthranilate:pyrophosphate phosphoribosyl-transferase (MNXR55047_i), EC 2.4.2.18
   anthranilate + 5-phosphoribosyl diphosphate ⇌ diphosphate(3-) + N-(5-phosphonato-beta-D-ribosyl)anthranilate  (intracellular)
   Genes: YPDSF_0927

30. N-(5-Phospho-beta-D-ribosyl)anthranilate ketol-isomerase (MNXR4422_i), EC 5.3.1.24
   N-(5-phosphonato-beta-D-ribosyl)anthranilate ⇌ 1-(2-carboxylatophenylamino)-1-deoxy-D-ribulose 5-phosphate(3-)  (intracellular)
   Genes: YPDSF_0928

31. 3-Dehydroquinate hydro-lyase (MNXR55233_i), EC 4.2.1.10
   H2O + 3-Dehydroshikimate ⇌ (-)-3-dehydroquinate  (intracellular)
   Genes: YPDSF_0267